SRR9222232.asm1 (Gibbons-Lab/2021_microbiome_course_data): Pyruvate metabolism
Organism: an organism or community that the file does not name
14 reactions and 21 genes.
The model file names no subsystems; reactions are grouped by the subsystem or pathway that their identifiers have in BiGG, VMH, KEGG or MetaCyc, so a group may be only a fragment of its pathway.

reaction | equation | compartment | EC | gene rule | PMID
Acetate kinase | Acetate + ATP <-> Acetyl phosphate + ADP | cytosol | 2.7.2.1, 2.7.2.15 | k79_93_87 | -
Phosphotransacetylase | Acetyl-CoA + Phosphate <-> Acetyl phosphate + CoA | cytosol | 2.3.1.8 | k79_60_48 or k79_65_46 | -
Alcohol dehydrogenase (L-lactaldehyde) | L-Lactaldehyde + NAD+ <-> H+ + Methylglyoxal + NADH | cytosol | 1.1.1.21, 1.1.1.6, 1.1.1.78 | k79_57_6 | -
PANO | H2O + Methylglyoxal + NAD+ -> 2 H+ + NADH + Pyruvate | cytosol | - | k79_121_63 | -
D-lactate dehydrogenase | D-Lactate + NAD+ <-> H+ + NADH + Pyruvate | cytosol | 1.1.1.28 | k79_57_10 | -
Pyruvate formate lyase | CoA + Pyruvate -> Acetyl-CoA + Formate | cytosol | 2.3.1.54 | k79_111_187 or k79_60_35 or k79_60_36 or (k79_60_35 and k79_60_36) | -
Acetaldehyde dehydrogenase (acetylating) | Acetaldehyde + CoA + NAD+ <-> Acetyl-CoA + H+ + NADH | cytosol | 1.2.1.10 | k79_18_80 or k79_65_14 or k79_76_32 | -
Pyruvate flavodoxin oxidoreductase | CoA + Flavodoxin (oxidized) - obsolete + H+ + Pyruvate -> Acetyl-CoA + CO2 + Flavodoxin (reduced) - obsolete | cytosol | 1.2.7.-, 1.2.7.1 | k79_76_101 | -
Aldose reductase (acetol) | Acetol cytosol + H+ + NADPH -> (S)-Propane-1,2-diol + NADP+ | cytosol | - | k79_57_20 or k79_65_14 or k79_70_102 | -
Lactate racemase | L-Lactate <-> D-Lactate | cytosol | 5.1.2.1 | k79_24_35 | -
Sodium transport out via ABC system | ATP [cytosol] + H2O [cytosol] + Sodium [cytosol] -> ADP [cytosol] + H+ [cytosol] + Sodium [extracellular space] + Phosphate [cytosol] | several | 3.6.3.15, 3.6.3.7 | k79_115_18 or k79_136_16 | -
Oxaloacetate decarboxylase | H+ + Oxaloacetate -> CO2 + Pyruvate | cytosol | 1.1.1.38, 1.1.1.40, 4.1.1.3 | k79_124_52 or k79_65_46 | -
Alcohol dehydrogenase  reverse rxn  acetaldehyde   ethanol | Acetaldehyde + H+ + NADH <-> Ethanol + NAD+ | cytosol | 1.1.1.1, 1.1.1.71 | k79_140_67 | -
Alcohol dehydrogenase (ethanol) | Ethanol + NAD+ <-> Acetaldehyde + H+ + NADH | cytosol | 1.1.1.1, 1.1.1.71 | k79_140_67 or k79_18_80 or k79_4_40 or k79_65_14 or k79_76_32 | -